Pathway: Mycolic acid biosynthesis - Burkholderia pseudomallei 1106a
KEGG pathway bpl00074
Organism: Burkholderia pseudomallei 1106a (Prokaryotes > Bacteria > Betaproteobacteria > Burkholderia)
Projected from a reference pathway through KEGG orthologs, so not all of it need apply to this organism.
Only part of this genome's gene assignments is listed here.
Class: Metabolism > Lipid metabolism

Mycolic acids are alpha-alkyl, beta-hydroxy long-chain fatty acids, which are essential components of the cell walls of mycobacteria and related bacteria such as Nocardia and Rhodococcus. The structures of mycolic acids are composed of a meromycolic chain and an alpha-branch. Functional groups and carbon chain lengths vary depending on the genus, species and strain levels of bacteria. Corynebacteria also synthesize mycolic acids, called corynomycolic acids, which are shorter and less modified than mycobacterial mycolic acids. In mycobacteria, the biosynthetic pathway starts with de novo synthesis and elongation of fatty acids by FAS I and FAS II, respectively. FAS II products undergo further elongation, desaturation and modification to produce meromycolic acids, while carboxylation of very-long-chain acyl-CoA further elongated by FAS I yields carboxyacyl-CoA (alpha-branch). Mycolic beta-ketoester formed by condensation of the activated meromycolic chain and the carboxylated acyl chain, upon reduction, leads to the mature mycolate, TMM (trehalose monomycolate). Mycolyltransferase (Ag85) then catalyzes the transfer of a mycolate from TMM to the cell wall arabinogalactan and to other TMMs to form mAGP and TDM (trehalose dimycolate), respectively.

Reactions:
  Apo-[acyl-carrier protein] => Acyl-carrier protein. CoA + Apo-[acyl-carrier protein] <=> Adenosine 3',5'-bisphosphate + Acyl-carrier protein (R01625, EC 2.7.8.7). Catalysed by holo-[acyl-carrier protein] synthase: acpS (BURPS1106A_2836).
